One subsystem of 469616.30 (emmamglass/Bacterial_Pathogens_GENRE_Database), a genome-scale metabolic model of Fusobacterium mortiferum ATCC 9817: 7 reactions and 6 genes.
The model file names no subsystems; reactions are grouped by the subsystem or pathway that their identifiers have in BiGG, VMH, KEGG or MetaCyc, so a group may be only a fragment of its pathway.
The model names genes by KEGG entries, such as fmo:C4N19_13035. These are probably homologs, not this organism's own genes.

1. S-Adenosyl-L-Methionine:Malonyl-Coa O-Methyltransferase, EC 2.1.1.197
   S-Adenosyl-L-methionine + Malonyl-CoA ⇌ Malonyl-CoA methyl ester + S-Adenosyl-homocysteine  (cytosol)
   Genes: fmo:C4N19_13035

2. Pimelyl-[Acyl-Carrier Protein] Methyl Ester Hydrolase, EC 3.1.1.85
   O-[S-(6-methoxycarbonylhexanoyl)pantetheine-4'-phosphoryl]-L-serine(1-) residue + H2O ⇌ 7-Hydroxy-7-oxoheptanoyl-[acyl-carrier protein] + Methanol  (cytosol)
   Genes: fmo:C4N19_13040

3. Biotin:CoA ligase (AMP-forming), EC 6.2.1.11, 6.3.4.10, 6.3.4.11
   BIOT + ATP → Biotinyl-5-AMP + PPi  (cytosol)
   Genes: fmo:C4N19_00365

4. Biotinyl-5'-AMP:apo-[carboxylase] ligase (AMP-forming), EC 6.3.4.10, 6.3.4.11, 6.3.4.15
   Apo-[carboxylase] + Biotinyl-5-AMP ⇌ AMP + 2 H+ + Holo-[carboxylase]  (cytosol)
   Genes: fmo:C4N19_00365

5. 6-Carboxyhexanoyl-Coa:L-Alanine C-Carboxyhexanoyltransferase (Decarboxylating), EC 2.3.1.47
   Pimeloyl-CoA + L-Alanine + H+ ⇌ 8-Amino-7-oxononanoate + CoA + CO2  (cytosol)
   Genes: fmo:C4N19_13045

6. 7,8-diaminonanoate transaminase, EC 2.6.1.62
   S-Adenosyl-L-methionine + 8-Amino-7-oxononanoate ⇌ S-Adenosyl-4-methylthio-2-oxobutanoate + 7-8-Diaminononanoate  (cytosol)
   Genes: fmo:C4N19_13050

7. 7,8-Diaminononanoate:carbon-dioxide cyclo-ligase, EC 6.3.3.3
   7-8-Diaminononanoate + ATP + CO2 → Dethiobiotin + ADP + Phosphate + 3 H+  (cytosol)
   Genes: fmo:C4N19_13055

Genes: fmo:C4N19_13035, fmo:C4N19_13040, fmo:C4N19_00365, fmo:C4N19_13045, fmo:C4N19_13055, fmo:C4N19_13050

Subsystem: Biotin metabolism